Glycerolipid metabolism in Dielma fastidiosa (metagenomic species pangenome msp_1264c)
Subsystem of Gut microbiome atlas model msp_1264c, a genome-scale metabolic model of Dielma fastidiosa (metagenomic species pangenome msp_1264c). It holds 5 reactions.
The model file names no subsystems; reactions are grouped by the subsystem or pathway that their identifiers have in BiGG, VMH, KEGG or MetaCyc, so a group may be only a fragment of its pathway.

- NADH + H+ + D-Glyceraldehyde → NAD + Glycerol in the cytosol. Glycerol:NAD+ oxidoreductase (EC 1.1.1.1, 1.1.1.2, 1.1.1.21, 1.1.1.72), no gene assigned.
- NADPH + H+ + Glycerone → NADP + Glycerol in the cytosol. Glycerol:NADP+ 2-oxidoreductase (EC 1.1.1.156), no gene assigned.
- NADPH + H+ + D-Glyceraldehyde → NADP + Glycerol in the cytosol. Glycerol:NADP+ oxidoreductase (EC 1.1.1.1, 1.1.1.2, 1.1.1.21, 1.1.1.72), no gene assigned.
- NADH + H+ + 3-Hydroxypropanal → NAD + 1,3-Propanediol in the cytosol. propane-1,3-diol:NAD+ 1-oxidoreductase (EC 1.1.1.202), no gene assigned.
- Phosphatidylglycerol + Diglucosyl-diacylglycerol ⇌ 1,2-Diacyl-sn-glycerol + Glycerophosphoglycoglycerolipid in the cytosol. Phosphatidylglycerol:membrane-derived-oligosaccharide-D-glucose (EC 2.7.8.20), no gene assigned.